Bifidobacterium shunt in Flavonifractor plautii
Subsystem of YL31 (AGStecher/OMM12-Resource), a genome-scale metabolic model of Flavonifractor plautii. It holds 24 reactions and 10 genes.

- D-Glucose + ATP → H+ + ADP + D-glucose-6-phosphate in the cytosol. ATP:D-glucose 6-phosphotransferase (EC 2.7.1.1, 2.7.1.2), no gene assigned.
- D-glucose-6-phosphate ⇌ D-fructose-6-phosphate in the cytosol. D-glucose-6-phosphate aldose-ketose-isomerase (EC 5.3.1.9), encoded by QQR07246_1 or QQR07432_1.
- beta-D-Glucose 6-phosphate ⇌ D-fructose-6-phosphate in the cytosol. beta-D-Glucose 6-phosphate ketol-isomerase (EC 5.3.1.9), encoded by QQR07246_1 or QQR07432_1.
- D-glucose-6-phosphate ⇌ beta-D-Glucose 6-phosphate in the cytosol. alpha-D-Glucose 6-phosphate ketol-isomerase (EC 5.3.1.9), encoded by QQR07246_1 or QQR07432_1.
- ATP + Acetate ⇌ ADP + Acetylphosphate in the cytosol. ATP:acetate phosphotransferase (EC 2.7.2.1), encoded by QQR06949_1.
- 2-Phospho-D-glycerate ⇌ H2O + Phosphoenolpyruvate in the cytosol. 2-phospho-D-glycerate hydro-lyase (phosphoenolpyruvate-forming) (EC 4.2.1.11), encoded by QQR07256_1.
- H+ + ADP + Phosphoenolpyruvate → Pyruvate + ATP in the cytosol. ATP:pyruvate 2-O-phosphotransferase (EC 2.7.1.40), encoded by QQR07228_1.
- NAD + L-Lactate ⇌ H+ + Pyruvate + NADH in the cytosol. (S)-Lactate:NAD+ oxidoreductase (EC 1.1.1.27), encoded by QQR05536_1.
- H+ + Phosphoenolpyruvate + GDP → Pyruvate + GTP in the cytosol. GTP:pyruvate 2-O-phosphotransferase (EC 2.7.1.40), encoded by QQR07228_1.
- H+ + Phosphoenolpyruvate + CDP → Pyruvate + CTP in the cytosol. CTP:pyruvate 2-O-phosphotransferase (EC 2.7.1.40), encoded by QQR07228_1.
- H+ + UDP + Phosphoenolpyruvate → Pyruvate + UTP in the cytosol. UTP:pyruvate 2-O-phosphotransferase (EC 2.7.1.40), encoded by QQR07228_1.
- H+ + Phosphoenolpyruvate + IDP → Pyruvate + ITP in the cytosol. ITP:pyruvate 2-O-phosphotransferase (EC 2.7.1.40), encoded by QQR07228_1.
- H+ + Phosphoenolpyruvate + dADP → Pyruvate + dATP in the cytosol. dATP:pyruvate 2-O-phosphotransferase (EC 2.7.1.40), encoded by QQR07228_1.
- H+ + Phosphoenolpyruvate + dGDP → Pyruvate + dGTP in the cytosol. dGTP:pyruvate 2-O-phosphotransferase (EC 2.7.1.40), encoded by QQR07228_1.
- H+ + Phosphoenolpyruvate + NDP → Pyruvate + NTP in the cytosol. NTP:pyruvate O2-phosphotransferase (EC 2.7.1.40), encoded by QQR07228_1.
- 2-Phospho-D-glycerate ⇌ 3-Phosphoglycerate in the cytosol. 2-Phospho-D-glycerate 2,3-phosphomutase (EC 5.4.2.12), encoded by QQR07257_1.
- ATP + 3-Phosphoglycerate ⇌ ADP + 1,3-Bisphospho-D-glycerate in the cytosol. ATP:3-phospho-D-glycerate 1-phosphotransferase (EC 2.7.2.3), encoded by QQR07259_1.
- Phosphate + NAD + Glyceraldehyde3-phosphate ⇌ H+ + NADH + 1,3-Bisphospho-D-glycerate in the cytosol. D-Glyceraldehyde-3-phosphate:NAD+ oxidoreductase(phosphorylating) (EC 1.2.1.12), encoded by QQR07018_1.
- ATP + beta-D-Glucose → H+ + ADP + beta-D-Glucose 6-phosphate in the cytosol. ATP:beta-D-glucose 6-phosphotransferase (EC 2.7.1.1, 2.7.1.2), no gene assigned.
- Phosphate + D-Xylulose5-phosphate → H2O + Acetylphosphate + Glyceraldehyde3-phosphate in the cytosol. D-Xylulose 5-phosphate D-glyceraldehyde-3-phosphate-lyase (adding phosphate; acetyl-phosphate-forming) (EC 4.1.2.9), encoded by QQR07672_1.
- NAD + 3-Mercaptolactate ⇌ H+ + NADH + Mercaptopyruvate in the cytosol. 3-Mercaptolactate:NAD+ oxidoreductase (EC 1.1.1.27), encoded by QQR05536_1.
- 3-Phospho-D-erythronate ⇌ H2O + Phosphoenol-4-deoxy-3-tetrulosonate in the cytosol. 3-Phospho-D-erythronate hydro-lyase (EC 4.2.1.11), encoded by QQR07256_1.
- ATP + ALPHA-D-GLUCOSE → H+ + ADP + 6-O-phosphonato-alpha-D-glucopyranose in the cytosol. ATP:alpha-D-glucose 6-phosphotransferase (EC 2.7.1.1, 2.7.1.2), no gene assigned.
- 6-O-phosphonato-alpha-D-glucopyranose ⇌ 6-O-phosphonato-beta-D-fructofuranose in the cytosol. alpha-D-Glucose 6-phosphate ketol-isomerase (EC 5.3.1.9), encoded by QQR07246_1 or QQR07432_1.